One subsystem of AGORA2 Escherichia coli KTE199, a genome-scale metabolic model of Escherichia coli KTE199, version 2.01: 4 reactions and 2 genes.

1. Coniferyl aldehyde:NADP oxidoreductase
   Coniferaldehyde + H2O + NADP+ ⇌ Ferulate + 2 H+ + NADPH  (cytosol)
   Genes: WP_001299679.1 or A159_RS18355

2. Coniferyl aldehyde:NAD oxidoreductase
   Coniferaldehyde + H2O + NAD+ ⇌ Ferulate + 2 H+ + NADH  (cytosol)
   Genes: WP_001299679.1 or A159_RS18355

3. sinapoyl aldehyde:NADP oxidoreductase
   H2O + NADP+ + Sinapaldehyde ⇌ 2 H+ + NADPH + Sinapate  (cytosol)
   Genes: A159_RS18355 or WP_001299679.1

4. sinapoyl aldehyde:NAD oxidoreductase
   H2O + NAD+ + Sinapaldehyde ⇌ 2 H+ + NADH + Sinapate  (cytosol)
   Genes: A159_RS18355 or WP_001299679.1

Subsystem: Phenylpropanoid biosynthesis